One subsystem of MegaModel for ASV00058 from 10 GCFs (ModelSEED/ProjectNotebooks), a genome-scale metabolic model of Limosilactobacillus reuteri MM2-3: 3 reactions and 4 genes.
The model file names no subsystems; reactions are grouped by the subsystem or pathway that their identifiers have in BiGG, VMH, KEGG or MetaCyc, so a group may be only a fragment of its pathway.

reaction | equation | compartment | EC | gene rule | PMID
beta-1,4-N-acetylmannosaminyltransferase | UDP-N-acetyl-D-mannosamine + Undecaprenyl diphospho N-acetyl-glucosamine <=> N-Acetyl-beta-D-mannosaminyl-1,4-N-acetyl-D- glucosaminyldiphosphoundecaprenol + H+ + UDP | cytosol | 2.4.1.187 | - | -
UDP-N-acetyl-D-glucosamine 2-epimerase (Hydrolysis) | H2O + UDP-N-acetyl-alpha-D-glucosamine(2-) <=> N-acetyl-D-mannosamine + H+ + UDP | cytosol | 3.2.1.183, 5.1.3.14, 5.1.3.7 | 585517.3.peg.1034 or 585517.3.peg.588 | -
UDP-N-acetylglucosamine 1-carboxyvinyltransferase (EC 2.5.1.7) | Phosphoenolpyruvate + UDP-N-acetyl-alpha-D-glucosamine(2-) <=> UDP-N-acetyl-3-O-(1-carboxyvinyl)-D-glucosamine + phosphate | cytosol | 2.5.1.7 | 585517.3.peg.1099 or 585517.3.peg.1617 | -

Genes: 585517.3.peg.1034, 585517.3.peg.588, 585517.3.peg.1099, 585517.3.peg.1617

Subsystem: Aminosugar metabolism